Valine, leucine, and isoleucine metabolism in an organism or community that the file does not name
Subsystem of iNV706 (SophiaSantos/DesignOptimizationMicrobialCommunities), a genome-scale metabolic model of an organism or community that the file does not name. It holds 6 reactions.
The model file names no subsystems; reactions are grouped by the subsystem or pathway that their identifiers have in BiGG, VMH, KEGG or MetaCyc, so a group may be only a fragment of its pathway.

1. L-threonine deaminase (THRD_L), EC 4.3.1.19
   L-Threonine ⇌ 2-Oxobutanoate + Ammonium  (cytosol)

2. 2-aceto-2-hydroxybutanoate synthase (ACHBS), EC 2.2.1.6
   H+ + Pyruvate + 2-Oxobutanoate → (S)-2-Aceto-2-hydroxybutanoate + CO2  (cytosol)

3. Acetolactate synthase (ACLS), EC 2.2.1.6
   H+ + 2 Pyruvate → alac_S + CO2  (cytosol)

4. Leucine transaminase (LEUTA), EC 2.6.1.42, 2.6.1.6, 2.6.1.67
   L-Leucine + 2-Oxoglutarate ⇌ L-Glutamate + 4-Methyl-2-oxopentanoate  (cytosol)

5. Isoleucine transaminase (ILETA), EC 2.6.1.42
   2-Oxoglutarate + L-Isoleucine ⇌ L-Glutamate + (S)-3-Methyl-2-oxopentanoate  (cytosol)

6. Valine transaminase (VALTA), EC 2.6.1.42, 2.6.1.6
   L-Valine + 2-Oxoglutarate ⇌ L-Glutamate + 3-Methyl-2-oxobutanoate  (cytosol)